# Metabolic pathways - Methylomonas sp. LW13 (part 5 of 7)
KEGG pathway metl01100
Organism: Methylomonas sp. LW13 (Prokaryotes > Bacteria > other Gammaproteobacteria > Methylomonas)
Projected from a reference pathway through KEGG orthologs, so not all of it need apply to this organism.

Methanofuran biosynthesis (module M00935, partly present):
Step 1: D-Glyceraldehyde 3-phosphate <=> (5-Formylfuran-3-yl)methyl phosphate. (5-Formylfuran-3-yl)methyl phosphate + Orthophosphate + 2 H2O <=> 2 D-Glyceraldehyde 3-phosphate (R10935, EC 4.2.3.153). Catalysed by (5-formylfuran-3-yl)methyl phosphate synthase: U737_08655.
Step 2: (5-Formylfuran-3-yl)methyl phosphate <=> [5-(Aminomethyl)furan-3-yl]methyl phosphate. Reaction R11038. No gene is listed for this step.
Step 3: [5-(Aminomethyl)furan-3-yl]methyl phosphate <=> [5-(Aminomethyl)furan-3-yl]methyl diphosphate. [5-(Aminomethyl)furan-3-yl]methyl phosphate + ATP <=> [5-(Aminomethyl)furan-3-yl]methyl diphosphate + ADP (R11039, EC 2.7.4.31). Catalysed by 5-(aminomethyl)-3-furanmethanol phosphate kinase: U737_14780.
Step 4: New starting compound: L-Tyrosine <=> Tyramine. Reaction R00736. No gene is listed for this step.
Step 5: Tyramine <=> gamma-Glutamyltyramine. ATP + Tyramine + L-Glutamate <=> ADP + Orthophosphate + gamma-Glutamyltyramine (R10902, EC 6.3.4.24). Catalysed by tyramine---L-glutamate ligase: U737_14795.
Step 6: [5-(Aminomethyl)furan-3-yl]methyl diphosphate + gamma-Glutamyltyramine <=> (4-{4-[2-(gamma-L-Glutamylamino)ethyl]phenoxymethyl}furan-2-yl)methanamine. [5-(Aminomethyl)furan-3-yl]methyl diphosphate + gamma-Glutamyltyramine <=> (4-{4-[2-(gamma-L-Glutamylamino)ethyl]phenoxymethyl}furan-2-yl)methanamine + Diphosphate (R11040, EC 2.5.1.131). Catalysed by (4-(4-[2-(gamma-L-glutamylamino)ethyl]phenoxymethyl)furan-2-yl)methanamine synthase: U737_14790.

CDP-Abe biosynthesis, Glc-1P => CDP-Abe (module M01030, partly present):
Step 1: D-Glucose 1-phosphate <=> CDP-glucose. CTP + D-Glucose 1-phosphate <=> Diphosphate + CDP-glucose (R00956, EC 2.7.7.33). Catalysed by glucose-1-phosphate cytidylyltransferase: rfbF (U737_15745).
Step 2: CDP-glucose <=> CDP-4-dehydro-6-deoxy-D-glucose. CDP-glucose <=> CDP-4-dehydro-6-deoxy-D-glucose + H2O (R02426, EC 4.2.1.45). Catalysed by CDP-glucose 4,6-dehydratase: rfbG (U737_15740).
Step 3: CDP-4-dehydro-6-deoxy-D-glucose <=> CDP-4-dehydro-3,6-dideoxy-D-glucose. CDP-4-dehydro-3,6-dideoxy-D-glucose + NAD+ + H2O <=> CDP-4-dehydro-6-deoxy-D-glucose + NADH + H+ (R03391, EC 1.17.1.1). Catalysed by CDP-4-dehydro-6-deoxyglucose reductase, E1: U737_03405, rfbH (U737_15735). Alternatively: CDP-4-dehydro-3,6-dideoxy-D-glucose + NADP+ + H2O <=> CDP-4-dehydro-6-deoxy-D-glucose + NADPH + H+ (R03392, EC 1.17.1.1). Catalysed by CDP-4-dehydro-6-deoxyglucose reductase, E1: U737_03405, rfbH.
Step 4: CDP-4-dehydro-3,6-dideoxy-D-glucose <=> CDP-abequose. Reaction R08711. No gene is listed for this step.

Tyrosine biosynthesis, chorismate => HPP => tyrosine (module M00025, partly present):
Step 1: Chorismate <=> Prephenate (R01715, EC 5.4.99.5). Catalysed by chorismate mutase / prephenate dehydratase: pheA (U737_14535).
Step 2: Prephenate <=> 3-(4-Hydroxyphenyl)pyruvate. Prephenate + NAD+ <=> 3-(4-Hydroxyphenyl)pyruvate + CO2 + NADH + H+ (R01728, EC 1.3.1.12). Catalysed by prephenate dehydrogenase: U737_14525.
Step 3: 3-(4-Hydroxyphenyl)pyruvate <=> L-Tyrosine. L-Tyrosine + 2-Oxoglutarate <=> 3-(4-Hydroxyphenyl)pyruvate + L-Glutamate (R00734, EC 2.6.1.1, 2.6.1.9). Catalysed by aspartate aminotransferase: U737_11770; histidinol-phosphate aminotransferase: U737_02615, U737_14530.

Methionine degradation (module M00035, partly present):
Step 1: L-Methionine <=> S-Adenosyl-L-methionine. Reaction R00177 (U737_21815), as in step 1 of module M00034.
Step 2: S-Adenosyl-L-methionine <=> S-Adenosyl-L-homocysteine. S-Adenosyl-L-methionine + DNA cytosine <=> S-Adenosyl-L-homocysteine + 5-Methylcytosine in DNA (R04858, EC 2.1.1.37). Catalysed by DNA (cytosine-5)-methyltransferase 1: U737_03280.
Step 3: S-Adenosyl-L-homocysteine <=> L-Homocysteine. S-Adenosyl-L-homocysteine + H2O <=> Adenosine + L-Homocysteine (R00192, EC 3.13.2.1). Catalysed by adenosylhomocysteinase: U737_21810.
Step 4: L-Serine + L-Homocysteine <=> L-Cystathionine. Reaction R01290. No gene is listed for this step.

Assimilatory nitrate reduction, nitrate => ammonia (module M00531, partly present):
Step 1: Nitrate <=> Nitrite. Reaction R00798 (U737_11985), as in step 1 of module M00529.
Step 2: Nitrite <=> Ammonia. Ammonia + 3 NAD+ + 2 H2O <=> Nitrite + 3 NADH + 3 H+ (R00787, EC 1.7.1.15, 1.7.1.4). Catalysed by nitrite reductase (NADH) large subunit: U737_11400; nitrite reductase (NADH) small subunit: nirD (U737_11405); nitrite reductase [NAD(P)H] large subunit: U737_11980. Alternatively: Ammonia + 3 NADP+ + 2 H2O <=> Nitrite + 3 NADPH + 3 H+ (R00789, EC 1.7.1.4). Catalysed by nitrite reductase [NAD(P)H] large subunit: U737_11980.

Guanine ribonucleotide degradation, GMP => Urate (module M00959, partly present):
Step 1: GMP <=> Guanosine. GMP + H2O <=> Guanosine + Orthophosphate (R01227, EC 3.1.3.5, 3.1.3.-). Catalysed by 5'-nucleotidase: U737_05815, U737_06905; 5'/3'-nucleotidase: surE; GMP/IMP 5'-nucleotidase: U737_00280.
Step 2: Guanosine <=> Guanine. Guanosine + Orthophosphate <=> Guanine + alpha-D-Ribose 1-phosphate (R02147, EC 2.4.2.1). Catalysed by purine-nucleoside/S-methyl-5'-thioadenosine phosphorylase / adenosine deaminase: pgeF; purine/pyrimidine-nucleoside phosphorylase: U737_08890.
Step 3: Guanine <=> Xanthine. Guanine + H2O <=> Xanthine + Ammonia (R01676, EC 3.5.4.3). Catalysed by guanine deaminase: U737_19290.
Step 4: Xanthine <=> Urate. Reaction R02103 or R02107. No gene is listed for this step.

Thiamine salvage pathway, HMP/HET => TMP (module M00899, partly present):
Step 1: 5-(2-Hydroxyethyl)-4-methylthiazole <=> 4-Methyl-5-(2-phosphooxyethyl)thiazole. Reaction R04448. No gene is listed for this step.
Step 2: New starting compound: 4-Amino-5-hydroxymethyl-2-methylpyrimidine <=> 4-Amino-2-methyl-5-(phosphooxymethyl)pyrimidine. ATP + 4-Amino-5-hydroxymethyl-2-methylpyrimidine <=> ADP + 4-Amino-2-methyl-5-(phosphooxymethyl)pyrimidine (R03471, EC 2.7.1.49). Catalysed by hydroxymethylpyrimidine/phosphomethylpyrimidine kinase: U737_08395.
Step 3: 4-Amino-2-methyl-5-(phosphooxymethyl)pyrimidine <=> 4-Amino-5-hydroxymethyl-2-methylpyrimidine diphosphate. Reaction R04509 (U737_08395), as in step 7 of module M00895.
Step 4: 4-Amino-5-hydroxymethyl-2-methylpyrimidine diphosphate + 4-Methyl-5-(2-phosphooxyethyl)thiazole <=> Thiamin monophosphate. 4-Amino-5-hydroxymethyl-2-methylpyrimidine diphosphate + 4-Methyl-5-(2-phosphooxyethyl)thiazole <=> Diphosphate + Thiamin monophosphate (R03223, EC 2.5.1.3). Catalysed by thiamine-phosphate pyrophosphorylase: U737_08390.

C10-C20 isoprenoid biosynthesis, bacteria (module M00364, partly present):
Step 1: Dimethylallyl diphosphate + Isopentenyl diphosphate <=> Geranyl diphosphate. Dimethylallyl diphosphate + Isopentenyl diphosphate <=> Diphosphate + Geranyl diphosphate (R01658, EC 2.5.1.1). Catalysed by farnesyl diphosphate synthase: U737_05085.
Step 2: Geranyl diphosphate + Isopentenyl diphosphate <=> trans,trans-Farnesyl diphosphate. Geranyl diphosphate + Isopentenyl diphosphate <=> Diphosphate + trans,trans-Farnesyl diphosphate (R02003, EC 2.5.1.10). Catalysed by farnesyl diphosphate synthase: U737_05085.
Step 3: trans,trans-Farnesyl diphosphate + Isopentenyl diphosphate <=> Geranylgeranyl diphosphate. Reaction R02061. No gene is listed for this step.

Glycogen degradation, glycogen => glucose-6P (module M00855, partly present):
Step 1: Starch <=> D-Glucose 1-phosphate. Starch + Orthophosphate <=> Amylose + D-Glucose 1-phosphate (R02111, EC 2.4.1.1). Catalysed by glycogen phosphorylase: U737_15410; 4-alpha-glucanotransferase: malQ (U737_19570).
Step 2: D-Glucose 1-phosphate <=> D-Glucose 6-phosphate (R08639, EC 5.4.2.2). Catalysed by phosphoglucomutase: U737_01165; phosphomannomutase / phosphoglucomutase: U737_20670.

UDP-GalNAcA biosynthesis, UDP-GlcNAc => UDP-GalNAcA (module M01036, partly present):
Step 1: UDP-N-acetyl-alpha-D-glucosamine <=> UDP-N-acetyl-2-amino-2-deoxy-D-glucuronate. UDP-N-acetyl-alpha-D-glucosamine + 2 NAD+ + H2O <=> UDP-N-acetyl-2-amino-2-deoxy-D-glucuronate + 2 NADH + 2 H+ (R00421, EC 1.1.1.136). Catalysed by UDP-N-acetyl-D-glucosamine/UDP-N-acetyl-D-galactosamine dehydrogenase: tviB (U737_08255).
Step 2: UDP-N-acetyl-2-amino-2-deoxy-D-glucuronate <=> UDP-N-acetyl-D-galactosaminuronic acid. Reaction R08706. No gene is listed for this step.
Step 3: From the substrate of step 1: UDP-N-acetyl-alpha-D-glucosamine <=> UDP-N-acetyl-D-galactosamine. Reaction R00418. No gene is listed for this step.
Step 4: UDP-N-acetyl-D-galactosamine <=> UDP-N-acetyl-D-galactosaminuronic acid. UDP-N-acetyl-D-galactosamine + 2 NAD+ + H2O <=> UDP-N-acetyl-D-galactosaminuronic acid + 2 NADH + 2 H+ (R06894, EC 1.1.1.-). Catalysed by UDP-N-acetyl-D-glucosamine/UDP-N-acetyl-D-galactosamine dehydrogenase: tviB.

Further reactions:
  Propanoyl-CoA <=> L-erythro-3-Methylmalyl-CoA. Propanoyl-CoA + Glyoxylate <=> L-erythro-3-Methylmalyl-CoA (R00934, EC 4.1.3.24). Catalysed by malyl-CoA/(S)-citramalyl-CoA lyase: U737_10260.
  (3S)-Citramalyl-CoA <=> Acetyl-CoA + Pyruvate (R00237, EC 4.1.3.25). Catalysed by malyl-CoA/(S)-citramalyl-CoA lyase: U737_10260.
  trans,trans-Farnesyl diphosphate <=> Presqualene diphosphate. 2 trans,trans-Farnesyl diphosphate <=> Diphosphate + Presqualene diphosphate (R00702, EC 2.5.1.96). Catalysed by 4,4'-diapophytoene synthase: U737_05055.
  2-Hydroxymuconate <=> gamma-Oxalocrotonate (R03966, EC 5.3.2.6). Catalysed by 4-oxalocrotonate tautomerase: U737_13075.
  2-Hydroxy-5-methyl-cis,cis-muconate <=> 2-Oxo-5-methyl-cis-muconate (R05389, EC 5.3.2.6). Catalysed by 4-oxalocrotonate tautomerase: U737_13075.
  2-Oxoglutarate + Acetyl-CoA <=> (R)-2-Hydroxybutane-1,2,4-tricarboxylate. Acetyl-CoA + H2O + 2-Oxoglutarate <=> (R)-2-Hydroxybutane-1,2,4-tricarboxylate + CoA (R00271, EC 2.3.3.14). Catalysed by homocitrate synthase NifV: nifV (U737_20460).
  2-Oxoglutarate <=> L-Glutamate. L-Glutamate + NADP+ + H2O <=> 2-Oxoglutarate + Ammonia + NADPH + H+ (R00248, EC 1.4.1.13). Catalysed by glutamate synthase (NADPH) large chain: U737_13515.
  trans-Anhydromevalonate 5-phosphate <=> Isopentenyl phosphate. trans-Anhydromevalonate 5-phosphate <=> Isopentenyl phosphate + CO2 (R12895, EC 4.1.1.126). Catalysed by flavin prenyltransferase: U737_21905.
  (S)-2-Hydroxyglutarate <=> 2-Oxoglutarate. (S)-2-Hydroxyglutarate + Quinone <=> 2-Oxoglutarate + Hydroquinone (R12217, EC 1.1.5.13). Catalysed by (S)-2-hydroxyglutarate dehydrogenase: U737_03520.
  Chorismate <=> Isochorismate (R01717, EC 5.4.4.2). Catalysed by isochorismate synthase: U737_11065.
  L-2-Aminoadipate <=> 2-Oxoadipate. L-2-Aminoadipate + 2-Oxoglutarate <=> 2-Oxoadipate + L-Glutamate (R01939, EC 2.6.1.39). Catalysed by 2-aminoadipate transaminase: U737_23925.
  2-Phosphoglycolate <=> Glycolate. 2-Phosphoglycolate + H2O <=> Glycolate + Orthophosphate (R01334, EC 3.1.3.18). Catalysed by phosphoglycolate phosphatase: U737_21190.
  Glycolate + Oxygen <=> Glyoxylate + Hydrogen peroxide (R00475, EC 1.1.3.15). Catalysed by glycolate dehydrogenase iron-sulfur subunit: U737_04790.
  Glyoxylate + L-Glutamate <=> 2-Oxoglutarate + Glycine. Glycine + 2-Oxoglutarate <=> Glyoxylate + L-Glutamate (R00372, EC 2.6.1.44, 2.6.1.-). Catalysed by alanine-glyoxylate transaminase / serine-glyoxylate transaminase / serine-pyruvate transaminase: U737_10255; 2-aminoadipate transaminase: U737_23925.
  Glyoxylate <=> Glycine. L-Alanine + Glyoxylate <=> Pyruvate + Glycine (R00369, EC 2.6.1.44, 2.6.1.-). Catalysed by alanine-glyoxylate transaminase / serine-glyoxylate transaminase / serine-pyruvate transaminase: U737_10255; 2-aminoadipate transaminase: U737_23925.
  Uridine <=> alpha-D-Ribose 1-phosphate. Uridine + Orthophosphate <=> Uracil + alpha-D-Ribose 1-phosphate (R01876, EC 2.4.2.2). Catalysed by purine/pyrimidine-nucleoside phosphorylase: U737_08890.
  Demethylmenaquinol <=> Menaquinol. Demethylmenaquinol + S-Adenosyl-L-methionine <=> Menaquinol + S-Adenosyl-L-homocysteine (R09736, EC 2.1.1.163). Catalysed by demethylmenaquinone methyltransferase / 2-methoxy-6-polyprenyl-1,4-benzoquinol methylase: ubiE.
  trans-Cinnamate <=> cis-3-(3-Carboxyethenyl)-3,5-cyclohexadiene-1,2-diol. trans-Cinnamate + Oxygen + NADH + H+ <=> cis-3-(3-Carboxyethenyl)-3,5-cyclohexadiene-1,2-diol + NAD+ (R06783, EC 1.14.12.19). Catalysed by 3-phenylpropionate/trans-cinnamate dioxygenase ferredoxin component: U737_08330.
  3,4-Dihydroxy-L-phenylalanine <=> 4,5-seco-Dopa. 3,4-Dihydroxy-L-phenylalanine + Oxygen <=> 4,5-seco-Dopa (R08836, EC 1.13.11.-). Catalysed by 4,5-DOPA dioxygenase extradiol: U737_19470.
  Coproporphyrin III <=> Fe-coproporphyrin III. Fe-coproporphyrin III + 2 H+ <=> Coproporphyrin III + Fe2+ (R11329, EC 4.99.1.9). Catalysed by protoporphyrin/coproporphyrin ferrochelatase: U737_07235.
  (Z)-But-2-ene-1,2,3-tricarboxylate <=> (2S,3R)-3-Hydroxybutane-1,2,3-tricarboxylate. (2S,3R)-3-Hydroxybutane-1,2,3-tricarboxylate <=> (Z)-But-2-ene-1,2,3-tricarboxylate + H2O (R04425, EC 4.2.1.99). Catalysed by aconitate hydratase 2 / 2-methylisocitrate dehydratase: acnB.
  L-Leucine <=> 4-Methyl-2-oxopentanoate. L-Leucine + 2-Oxoglutarate <=> 4-Methyl-2-oxopentanoate + L-Glutamate (R01090, EC 2.6.1.42). Catalysed by branched-chain amino acid aminotransferase: U737_20170.
  4-Methyl-2-oxopentanoate + Thiamin diphosphate <=> 3-Methyl-1-hydroxybutyl-ThPP + CO2 (R07601, EC 1.2.4.4). Catalysed by 2-oxoisovalerate dehydrogenase E1 component: U737_21135.
  3-Methyl-1-hydroxybutyl-ThPP + Enzyme N6-(lipoyl)lysine <=> [Dihydrolipoyllysine-residue (2-methylpropanoyl)transferase] S-(3-methylbutanoyl)dihydrolipoyllysine + Thiamin diphosphate (R07602, EC 1.2.4.4). Catalysed by 2-oxoisovalerate dehydrogenase E1 component: U737_21135.
  Oxaloacetate <=> L-Aspartate. L-Aspartate + 2-Oxoglutarate <=> Oxaloacetate + L-Glutamate (R00355, EC 2.6.1.1). Catalysed by aspartate aminotransferase: U737_11770.
  CO2 <=> Formylmethanofuran. Formylmethanofuran + 2 Oxidized ferredoxin + H2O <=> Methanofuran + 2 Reduced ferredoxin + CO2 + 2 H+ (R03015, EC 1.2.7.12). Catalysed by formylmethanofuran dehydrogenase subunit A: U737_16710, U737_20585; formylmethanofuran dehydrogenase subunit B: U737_20580; formylmethanofuran dehydrogenase subunit C: U737_20595.
  Formylmethanofuran <=> 5-Formyl-5,6,7,8-tetrahydromethanopterin. Formylmethanofuran + 5,6,7,8-Tetrahydromethanopterin <=> Methanofuran + 5-Formyl-5,6,7,8-tetrahydromethanopterin (R03390, EC 2.3.1.101). Catalysed by formylmethanofuran--tetrahydromethanopterin N-formyltransferase: fhcD (U737_20590).
  5-Formyl-5,6,7,8-tetrahydromethanopterin <=> 5,10-Methenyltetrahydromethanopterin. 5,10-Methenyltetrahydromethanopterin + H2O <=> 5-Formyl-5,6,7,8-tetrahydromethanopterin + H+ (R03464, EC 3.5.4.27). Catalysed by methenyltetrahydromethanopterin cyclohydrolase: U737_14820.
  Anthraniloyl-CoA <=> 2-Methylquinolin-4-ol. Anthraniloyl-CoA + 2 Malonyl-CoA <=> 2-Methylquinolin-4-ol + 3 CO2 + 3 CoA (R12049, EC 2.3.1.-). Catalysed by acyl carrier protein: U737_03955, U737_04965, U737_11575, U737_11670.
  Indoleglycerol phosphate <=> Indole. Indoleglycerol phosphate <=> Indole + D-Glyceraldehyde 3-phosphate (R02340, EC 4.2.1.20). Catalysed by tryptophan synthase alpha chain: U737_12415; tryptophan synthase beta chain: trpB.
  Nitrogen <=> Ammonia. 16 ATP + Nitrogen + 8 Reduced ferredoxin + 8 H+ + 16 H2O <=> 16 Orthophosphate + 16 ADP + 8 Oxidized ferredoxin + 2 Ammonia + Hydrogen (R05185, EC 1.18.6.1). Catalysed by nitrogenase molybdenum-iron protein alpha chain: nifD (U737_20240); nitrogenase iron protein NifH: nifH (U737_20235); nitrogenase molybdenum-iron protein beta chain: nifK (U737_20245).
  Ammonia <=> Hydroxylamine. Ammonia + Oxygen + Ubiquinol <=> Hydroxylamine + H2O + Ubiquinone (R00148, EC 1.14.99.39). Catalysed by methane/ammonia monooxygenase subunit B: U737_00530, U737_22525; methane/ammonia monooxygenase subunit C: U737_00535, U737_22535.
  Acetate <=> Acetyl-CoA. ATP + Acetate + CoA <=> AMP + Diphosphate + Acetyl-CoA (R00235, EC 6.2.1.1). Catalysed by acetyl-CoA synthetase: acs (U737_11300).
  L-Gulonate <=> L-Gulono-1,4-lactone. L-Gulono-1,4-lactone + H2O <=> L-Gulonate (R02933, EC 3.1.1.17). Catalysed by gluconolactonase: U737_10705.
  Thiamin monophosphate <=> Thiamine. Thiamin monophosphate + H2O <=> Thiamine + Orthophosphate (R02135, EC 3.1.3.1, 3.1.3.100). Catalysed by alkaline phosphatase: U737_05830, U737_06895; ribosome biogenesis GTPase / thiamine phosphate phosphatase: rsgA (U737_21130).
  Starch <=> Maltodextrin. Starch + n H2O <=> (n+1) Maltodextrin (R11261, EC 3.2.1.68). Catalysed by isoamylase: glgX (U737_19185).
  L-Threonine <=> 2-Oxobutanoate. L-Threonine <=> 2-Oxobutanoate + Ammonia (R00996, EC 4.3.1.19). Catalysed by threonine dehydratase: ilvA (U737_09520).
  7,8-Dihydroneopterin 3'-triphosphate <=> 6-Pyruvoyltetrahydropterin. 7,8-Dihydroneopterin 3'-triphosphate <=> 6-Pyruvoyltetrahydropterin + Triphosphate (R04286, EC 4.2.3.12). Catalysed by 6-pyruvoyltetrahydropterin/6-carboxytetrahydropterin synthase: U737_05175, U737_10915, queD.
  Ammonia <=> L-Glutamine. ATP + L-Glutamate + Ammonia <=> ADP + Orthophosphate + L-Glutamine (R00253, EC 6.3.1.2). Catalysed by glutamine synthetase: U737_16610.
  (2R)-3-Sulfolactate <=> 3-Sulfopyruvate. (2R)-3-Sulfolactate + NAD+ <=> 3-Sulfopyruvate + NADH + H+ (R07136, EC 1.1.1.37). Catalysed by malate dehydrogenase: U737_08945.
  O-Phospho-L-homoserine <=> L-Threonine. O-Phospho-L-homoserine + H2O <=> L-Threonine + Orthophosphate (R01466, EC 4.2.3.1). Catalysed by threonine synthase: U737_14615.
  L-Serine <=> Pyruvate. L-Serine <=> Pyruvate + Ammonia (R00220, EC 4.3.1.17, 4.3.1.19). Catalysed by L-serine dehydratase: U737_16620; threonine dehydratase: ilvA.
  8-Amino-7-(carboxyamino)nonanoate <=> Dethiobiotin. 8-Amino-7-(carboxyamino)nonanoate + ATP <=> Dethiobiotin + ADP + Orthophosphate (R12934, EC 6.3.3.3). Catalysed by dethiobiotin synthetase: bioD.
  1D-myo-Inositol 3-phosphate <=> myo-Inositol. 1D-myo-Inositol 3-phosphate + H2O <=> myo-Inositol + Orthophosphate (R01187, EC 3.1.3.25). Catalysed by myo-inositol-1(or 4)-monophosphatase: U737_16580, U737_17085, U737_19515.
  L-Arginine <=> Agmatine. L-Arginine <=> Agmatine + CO2 (R00566, EC 4.1.1.19). Catalysed by arginine decarboxylase: U737_22830.
  N-Acetylputrescine <=> N4-Acetylaminobutanal. N-Acetylputrescine + H2O + Oxygen <=> N4-Acetylaminobutanal + Ammonia + Hydrogen peroxide (R04025, EC 1.4.3.4). Catalysed by monoamine oxidase: U737_06805, U737_10445.
  D-Ribulose 5-phosphate + Formaldehyde <=> D-arabino-Hex-3-ulose 6-phosphate (R05338, EC 4.1.2.43). Catalysed by 3-hexulose-6-phosphate synthase: hxlA (U737_21900).
  UDP-alpha-D-galactose <=> UDP-glucose. UDP-glucose <=> UDP-alpha-D-galactose (R00291, EC 5.1.3.2). Catalysed by UDP-glucose 4-epimerase: U737_04485, galE (U737_10565).
  1-Acyl-sn-glycerol 3-phosphate <=> Phosphatidate. Phosphatidate + CoA <=> 1-Acyl-sn-glycerol 3-phosphate + Acyl-CoA (R02241, EC 2.3.1.51). Catalysed by 1-acyl-sn-glycerol-3-phosphate acyltransferase: U737_23150.
  dTDP-4-oxo-6-deoxy-D-glucose <=> dTDP-4-amino-4,6-dideoxy-D-galactose. dTDP-4-amino-4,6-dideoxy-D-galactose + 2-Oxoglutarate <=> dTDP-4-oxo-6-deoxy-D-glucose + L-Glutamate (R04438, EC 2.6.1.59). Catalysed by dTDP-4-amino-4,6-dideoxygalactose transaminase: U737_15655.
  Prephenate <=> Phenylpyruvate. Prephenate <=> Phenylpyruvate + H2O + CO2 (R01373, EC 4.2.1.51). Catalysed by chorismate mutase / prephenate dehydratase: pheA.
  Phenylpyruvate <=> L-Phenylalanine. L-Phenylalanine + 2-Oxoglutarate <=> Phenylpyruvate + L-Glutamate (R00694, EC 2.6.1.1, 2.6.1.9). Catalysed by aspartate aminotransferase: U737_11770; histidinol-phosphate aminotransferase: U737_02615, U737_14530.
  alpha-D-Glucose 6-phosphate <=> D-Glucose 1-phosphate. D-Glucose 1-phosphate <=> alpha-D-Glucose 6-phosphate (R00959, EC 5.4.2.2). Catalysed by phosphoglucomutase: U737_01165; phosphomannomutase / phosphoglucomutase: U737_20670.
  Siroheme <=> 12,18-Didecarboxysiroheme. Siroheme <=> 12,18-Didecarboxysiroheme + 2 CO2 (R12000, EC 4.1.1.111). Catalysed by siroheme decarboxylase: U737_19775, U737_19780, U737_19785, U737_19790.
  L-Arogenate <=> L-Phenylalanine. L-Arogenate <=> L-Phenylalanine + H2O + CO2 (R00691, EC 4.2.1.51). Catalysed by chorismate mutase / prephenate dehydratase: pheA.
  UDP-N-acetyl-alpha-D-glucosamine <=> UDP-N-acetyl-D-mannosamine (R00420, EC 5.1.3.14). Catalysed by UDP-N-acetylglucosamine 2-epimerase (non-hydrolysing): U737_18480.
  Hexadecanoic acid <=> Palmitoyl-CoA. ATP + Hexadecanoic acid + CoA <=> AMP + Palmitoyl-CoA + Diphosphate (R01280, EC 6.2.1.3). Catalysed by long-chain-fatty-acid---CoA ligase: U737_18290.
  Ubiquinone + NADH + H+ => Ubiquinol + NAD+. Ubiquinone + NADH + H+ + 4 H+ <=> Ubiquinol + NAD+ + 4 H+ (R11945, EC 7.1.1.2). Catalysed by NADH-quinone oxidoreductase subunit L: U737_06225; NADH-quinone oxidoreductase subunit M: U737_00365, U737_00385, U737_00390.
  D-Ribose 5-phosphate <=> 5-Phospho-alpha-D-ribose 1-diphosphate. ATP + D-Ribose 5-phosphate <=> AMP + 5-Phospho-alpha-D-ribose 1-diphosphate (R01049, EC 2.7.6.1). Catalysed by ribose-phosphate pyrophosphokinase: U737_04200.
  Thiosulfate <=> Sulfate. Thiosulfate + 5 H2O + 8 Ferricytochrome c <=> 2 Sulfate + 8 Ferrocytochrome c + 10 H+ (R10151). Catalysed by sulfur-oxidizing protein SoxY: U737_09905, U737_17130; sulfur-oxidizing protein SoxZ: soxZ (U737_09900).
  Hydrogen sulfide <=> Sulfur. Hydrogen sulfide + 2 Ferricytochrome c <=> Sulfur + 2 Ferrocytochrome c + 2 H+ (R09499, EC 1.8.2.3). Catalysed by sulfide dehydrogenase [flavocytochrome c] flavoprotein chain: U737_15565; cytochrome subunit of sulfide dehydrogenase: U737_15570.
  2-Oxoadipate <=> Glutaryl-CoA. 2-Oxoadipate + CoA + NAD+ <=> Glutaryl-CoA + CO2 + NADH + H+ (R01933, EC 1.2.1.-). Catalysed by dihydrolipoyl dehydrogenase: lpdA; 2-oxoglutarate dehydrogenase E2 component (dihydrolipoamide succinyltransferase): odhB.
  Presqualene diphosphate <=> 4,4'-Diapophytoene. Presqualene diphosphate <=> 4,4'-Diapophytoene + Diphosphate (R09793, EC 2.5.1.96). Catalysed by 4,4'-diapophytoene synthase: U737_05055.
  4,4'-Diapophytoene <=> 4,4'-Diaponeurosporene. 4,4'-Diapophytoene + 3 FAD <=> 4,4'-Diaponeurosporene + 3 FADH2 (R07653, EC 1.3.8.2). Catalysed by 4,4'-diapophytoene desaturase: crtI (U737_16980).
  6-Deoxy-6-sulfo-D-fructose <=> 6-Deoxy-6-sulfo-D-fructose 1-phosphate. ATP + 6-Deoxy-6-sulfo-D-fructose <=> ADP + 6-Deoxy-6-sulfo-D-fructose 1-phosphate (R10970, EC 2.7.1.184). Catalysed by sulfofructose kinase: U737_14645.
  Malonyl-[acyl-carrier protein] + Hexadecanoyl-[acp] <=> 3-Oxostearoyl-[acp]. Hexadecanoyl-[acp] + Malonyl-[acyl-carrier protein] <=> 3-Oxostearoyl-[acp] + Acyl-carrier protein + CO2 (R07762, EC 2.3.1.179, 2.3.1.41). Catalysed by 3-oxoacyl-[acyl-carrier-protein] synthase I: U737_10575, U737_11550, U737_11690; 3-oxoacyl-[acyl-carrier-protein] synthase II: fabF, U737_11565.
  3-Oxostearoyl-[acp] <=> (3R)-3-Hydroxyoctadecanoyl-[acyl-carrier protein]. 3-Oxostearoyl-[acp] + NADPH + H+ <=> (3R)-3-Hydroxyoctadecanoyl-[acyl-carrier protein] + NADP+ (R07763, EC 1.1.1.100). Catalysed by 3-oxoacyl-[acyl-carrier protein] reductase: fabG, U737_15760.
  (3R)-3-Hydroxyoctadecanoyl-[acyl-carrier protein] <=> (2E)-Octadecenoyl-[acp]. (3R)-3-Hydroxyoctadecanoyl-[acyl-carrier protein] <=> (2E)-Octadecenoyl-[acp] + H2O (R07764, EC 2.3.1.-, 4.2.1.-). Catalysed by 3-hydroxyacyl-[acyl-carrier-protein] dehydratase: fabZ.
  CoA <=> Acyl-carrier protein. CoA + Apo-[acyl-carrier protein] <=> Adenosine 3',5'-bisphosphate + Acyl-carrier protein (R01625, EC 2.7.8.-). Catalysed by 4'-phosphopantetheinyl transferase: U737_05930.
  Pantetheine 4'-phosphate <=> Dephospho-CoA. Dephospho-CoA + H2O <=> Pantetheine 4'-phosphate + AMP (R03036, EC 3.6.1.9). Catalysed by nucleoside triphosphate diphosphatase: U737_20945.
  Crotonoyl-CoA <=> Butanoyl-CoA. Butanoyl-CoA + NAD+ <=> Crotonoyl-CoA + NADH + H+ (R01171, EC 1.3.1.44). Catalysed by enoyl-[acyl-carrier protein] reductase / trans-2-enoyl-CoA reductase (NAD+): U737_06065.
  Propanoyl-CoA <=> Propanoyl phosphate. Propanoyl-CoA + Orthophosphate <=> Propanoyl phosphate + CoA (R00921, EC 2.3.1.8). Catalysed by phosphate acetyltransferase: U737_16670.
  2,5-Dichloro-4-oxohex-2-enedioate <=> 2,5-Dichloro-carboxymethylenebut-2-en-4-olide. 2,5-Dichloro-carboxymethylenebut-2-en-4-olide + H2O <=> 2,5-Dichloro-4-oxohex-2-enedioate (R06835, EC 3.1.1.45). Catalysed by carboxymethylenebutenolidase: U737_12555.
  L-Glutamate <=> L-Glutamine. L-Glutamine + H2O <=> L-Glutamate + Ammonia (R00256, EC 6.3.5.5). Catalysed by carbamoyl-phosphate synthase large subunit: U737_18065; carbamoyl-phosphate synthase small subunit: U737_18070.
  L-Glutamate <=> D-Glutamate (R00260, EC 5.1.1.3). Catalysed by glutamate racemase: murI (U737_02195).
  2-Oxoglutarate <=> L-Glutamate. 2 L-Glutamate + NADP+ <=> L-Glutamine + 2-Oxoglutarate + NADPH + H+ (R00114, EC 1.4.1.13). Catalysed by glutamate synthase (NADPH) large chain: U737_13515.
  L-Glutamate <=> (S)-1-Pyrroline-5-carboxylate. (S)-1-Pyrroline-5-carboxylate + NAD+ + 2 H2O <=> L-Glutamate + NADH + H+ (R00707, EC 1.2.1.88). Catalysed by RHH-type transcriptional regulator, proline utilization regulon repressor / proline dehydrogenase / delta 1-pyrroline-5-carboxylate dehydrogenase: putA.
  (4R)-4-Hydroxy-2-oxoglutarate <=> L-erythro-4-Hydroxyglutamate. L-erythro-4-Hydroxyglutamate + 2-Oxoglutarate <=> (4R)-4-Hydroxy-2-oxoglutarate + L-Glutamate (R05052, EC 2.6.1.1). Catalysed by aspartate aminotransferase: U737_11770.
  L-erythro-4-Hydroxyglutamate <=> L-1-Pyrroline-3-hydroxy-5-carboxylate. L-1-Pyrroline-3-hydroxy-5-carboxylate + NAD+ + 2 H2O <=> L-erythro-4-Hydroxyglutamate + NADH + H+ (R04444, EC 1.2.1.88). Catalysed by RHH-type transcriptional regulator, proline utilization regulon repressor / proline dehydrogenase / delta 1-pyrroline-5-carboxylate dehydrogenase: putA.
  L-erythro-4-Hydroxyglutamate <=> L-1-Pyrroline-3-hydroxy-5-carboxylate. L-1-Pyrroline-3-hydroxy-5-carboxylate + NADP+ + 2 H2O <=> L-erythro-4-Hydroxyglutamate + NADPH + H+ (R04445, EC 1.2.1.88). Catalysed by RHH-type transcriptional regulator, proline utilization regulon repressor / proline dehydrogenase / delta 1-pyrroline-5-carboxylate dehydrogenase: putA.
  L-erythro-4-Hydroxyglutamate <=> L-4-Hydroxyglutamate semialdehyde. L-erythro-4-Hydroxyglutamate + NADH + H+ <=> L-4-Hydroxyglutamate semialdehyde + NAD+ + H2O (R05051, EC 1.2.1.88). Catalysed by RHH-type transcriptional regulator, proline utilization regulon repressor / proline dehydrogenase / delta 1-pyrroline-5-carboxylate dehydrogenase: putA.
  (4R)-4-Hydroxy-2-oxoglutarate <=> L-erythro-4-Hydroxyglutamate. D-Aspartate + (4R)-4-Hydroxy-2-oxoglutarate <=> Oxaloacetate + L-erythro-4-Hydroxyglutamate (R05053, EC 2.6.1.21). Catalysed by D-alanine transaminase: U737_18615.
  Glyoxylate <=> Glycolate. Glycolate + Acceptor <=> Glyoxylate + Reduced acceptor (R00476, EC 1.1.99.14). Catalysed by glycolate dehydrogenase iron-sulfur subunit: U737_04790.
  L-Serine + Glyoxylate <=> Glycine + Hydroxypyruvate. L-Serine + Pyruvate <=> Hydroxypyruvate + L-Alanine (R00585, EC 2.6.1.51). Catalysed by alanine-glyoxylate transaminase / serine-glyoxylate transaminase / serine-pyruvate transaminase: U737_10255.
  Hydroxypyruvate <=> 2-Hydroxy-3-oxopropanoate (R01394, EC 5.3.1.22). Catalysed by hydroxypyruvate isomerase: U737_15445.
  Glycine <=> L-Threonine. L-Threonine <=> Glycine + Acetaldehyde (R00751, EC 4.1.2.48). Catalysed by threonine aldolase: U737_19525.
  Ammonia <=> Hydroxylamine. Ammonia + NAD+ + H2O <=> Hydroxylamine + NADH + H+ (R00143, EC 1.7.99.1). Catalysed by nitrite reductase (NO-forming) / hydroxylamine reductase: U737_19815.
  alpha-Aminopropiononitrile <=> Alanine. alpha-Aminopropiononitrile + 2 H2O <=> Alanine + Ammonia (R03542, EC 3.5.5.1). Catalysed by nitrilase: U737_09335.
  gamma-Amino-gamma-cyanobutanoate <=> Glutamate. gamma-Amino-gamma-cyanobutanoate + 2 H2O <=> Glutamate + Ammonia (R01887, EC 3.5.5.1). Catalysed by nitrilase: U737_09335.
  Acetate <=> Acetyl adenylate. ATP + Acetate <=> Diphosphate + Acetyl adenylate (R00316, EC 6.2.1.1). Catalysed by acetyl-CoA synthetase: acs.
  Acetyl adenylate <=> Acetyl-CoA. Acetyl adenylate + CoA <=> AMP + Acetyl-CoA (R00236, EC 6.2.1.1). Catalysed by acetyl-CoA synthetase: acs.
  Acetyl phosphate <=> Acetate. Acetyl phosphate + H2O <=> Acetate + Orthophosphate (R00317, EC 3.6.1.7). Catalysed by acylphosphatase: U737_02105.
  L-Cysteate <=> 3-Sulfopyruvate. L-Cysteate + 2-Oxoglutarate <=> 3-Sulfopyruvate + L-Glutamate (R02433, EC 2.6.1.1). Catalysed by aspartate aminotransferase: U737_11770.
  Pyruvate <=> D-Alanine. D-Alanine + 2-Oxoglutarate <=> Pyruvate + D-Glutamate (R01148, EC 2.6.1.21). Catalysed by D-alanine transaminase: U737_18615.
  D-Alanine <=> D-Alanyl-D-alanine. ATP + 2 D-Alanine <=> ADP + Orthophosphate + D-Alanyl-D-alanine (R01150, EC 6.3.2.4). Catalysed by D-alanine-D-alanine ligase: U737_22740.
  Pyruvate <=> D-Alanine. D-Amino acid + Pyruvate <=> 2-Oxo acid + D-Alanine (R01344, EC 2.6.1.21). Catalysed by D-alanine transaminase: U737_18615.
  Pyruvate <=> Mercaptopyruvate. Mercaptopyruvate + Thioredoxin <=> Hydrogen sulfide + Pyruvate + Thioredoxin disulfide (R03105, EC 2.8.1.2). Catalysed by thiosulfate/3-mercaptopyruvate sulfurtransferase: U737_07925.
  3-Sulfinylpyruvate <=> 3-Sulfino-L-alanine. 3-Sulfino-L-alanine + 2-Oxoglutarate <=> 3-Sulfinylpyruvate + L-Glutamate (R02619, EC 2.6.1.1). Catalysed by aspartate aminotransferase: U737_11770.
  L-Cysteine + [Enzyme]-cysteine <=> [Enzyme]-S-sulfanylcysteine. [Enzyme]-cysteine + L-Cysteine <=> [Enzyme]-S-sulfanylcysteine + L-Alanine (R07460, EC 2.8.1.7). Catalysed by cysteine desulfurase: U737_17105, nifS (U737_20485).
  Mercaptopyruvate <=> L-Cysteine. L-Cysteine + 2-Oxoglutarate <=> Mercaptopyruvate + Glutamate (R00896, EC 2.6.1.1). Catalysed by aspartate aminotransferase: U737_11770.
  Oxaloacetate <=> Phosphoenolpyruvate. Diphosphate + Oxaloacetate <=> Orthophosphate + Phosphoenolpyruvate + CO2 (R00346, EC 4.1.1.38). Catalysed by phosphoenolpyruvate carboxykinase (diphosphate): U737_04100.
